A KEGG organism pathway
Organism: Streptomyces malaysiensis HNM0141 (Prokaryotes > Bacteria > Actinomycetota > Streptomyces)
Derived from the reference map by orthology, which does not show that the pathway is active here.

Reaction sequence 1
Step 1: Nitrate => Nitrite. Nitrite + Acceptor + H2O <=> Nitrate + Reduced acceptor (R00798, EC 1.7.99.-). Catalysed by assimilatory nitrate reductase electron transfer subunit: I1A49_15790; nitrate reductase / nitrite oxidoreductase, alpha subunit: I1A49_43040; nitrate reductase / nitrite oxidoreductase, beta subunit: narH (I1A49_43035); assimilatory nitrate reductase catalytic subunit: I1A49_15710; nitrate reductase gamma subunit: narI (I1A49_43025). Alternatively: Nitrate + Hydroquinone <=> Nitrite + Quinone + H2O (R09497, EC 1.7.5.1). Catalysed by nitrate reductase / nitrite oxidoreductase, alpha subunit: I1A49_43040; nitrate reductase / nitrite oxidoreductase, beta subunit: narH; nitrate reductase gamma subunit: narI.
Step 2: Nitrite => Ammonia. Ammonia + 3 NAD+ + 2 H2O <=> Nitrite + 3 NADH + 3 H+ (R00787, EC 1.7.1.15). Catalysed by nitrite reductase (NADH) large subunit: nirB (I1A49_15795); nitrite reductase (NADH) small subunit: nirD (I1A49_15800).

This pathway is Nitrogen cycle - Streptomyces malaysiensis HNM0141.
KEGG pathway ssoi01310
Class: Pathway map

Modules complete in this genome
- Dissimilatory nitrate reduction, nitrate => ammonia (M00530)
